One subsystem of AGORA2 Corynebacterium kroppenstedtii DSM 44385, a genome-scale metabolic model of Corynebacterium kroppenstedtii DSM 44385, version 2.01: 3 reactions and 2 genes.

- Dimethylallyl diphosphate + Isopentenyl diphosphate → Geranyl diphosphate + Diphosphate in the cytosol. Dimethylallyltranstransferase (EC 2.5.1.1), encoded by g.2752.peg.1722 and g.2752.peg.1722 and unknown gene and g.2752.peg.1722.
- Geranyl diphosphate + Isopentenyl diphosphate → Farnesyl diphosphate + Diphosphate in the cytosol. Geranyltranstransferase (EC 2.5.1.10), encoded by (unknown gene and g.2752.peg.1722 and g.2752.peg.1722 and g.2752.peg.1722) or g.2752.peg.1722.
- Farnesyl diphosphate + Isopentenyl diphosphate → 2-trans,6-trans,10-trans-geranylgeranyl diphosphate(3-) + Diphosphate in the cytosol. Farnesyltranstransferase (EC 2.5.1.29), encoded by g.2752.peg.1722 or g.2752.peg.259.

Genes: g.2752.peg.1722, g.2752.peg.259

Subsystem: Cholesterol metabolism